# Carbon fixation pathways in prokaryotes - Burkholderia cepacia GG4
KEGG pathway bct00720
Organism: Burkholderia cepacia GG4 (Prokaryotes > Bacteria > Betaproteobacteria > Burkholderia)
Projected from a reference pathway through KEGG orthologs, so not all of it need apply to this organism.
Class: Metabolism > Energy metabolism

Carbon fixation is an important pathway for autotrophs living in various environments. Plants and cyanobacteria fix CO2 as organic compounds using solar energy mainly by the reductive pentose phosphate cycle (also called Calvin cycle, Calvin-Benson cycle, or Calvin-Benson-Bassham cycle). There are, at least, five additional carbon fixation pathways known to exist in autotrophic bacteria and archaea, which differ in reducing compounds, energy source, and oxygen sensitivity of enzymes. (i) The reductive citric acid cycle (Arnon-Buchanan cycle) is found in microaerophiles and anaerobes, such as green sulfur bacteria. In one complete turn of this cycle, four molecules of CO2 are fixed by the enzymes that are sensitive to oxygen, resulting in the production of one molecule of oxaloacetate, which is itself an intermediate of the cycle. (ii) The reductive acetyl-CoA pathway (Wood-Ljungdahl pathway) is found in strictly anaerobic bacteria and archaea (Proteobacteria, Planctomycetes, Spirochaetes, and Euryarchaeota), some of which are methane-forming. A bifunctional enzyme, carbon monoxide dehydrogenase/acetyl-CoA synthase, catalyzes the reactions from CO2 to CO and from CO2 to a methyl group, and then to generate acetyl-CoA. (iii) The 3-hydroxypropionate bicycle is found in some green non-sulphur bacteria of the family Chloroflexaceae. In one complete turn of this bicycle, three molecules of bicarbonate are converted into one molecule of pyruvate. In addition, this bicycle provides the secondary benefit of useful intermediates for biosynthesis: acetyl-CoA, glyoxylate, and succinyl-CoA. (iv) The hydroxypropionate-hydroxybutyrate cycle is found in aerobic Crenarchaeota, Acidianus, Metallosphaera, and Sulfolobales. Some of the intermediates and the carboxylation reactions are the same as in the 3-hydroxypropionate bicycle. One complete turn of this cycle generates two molecules of acetyl-CoA, one of which is reutilized in the the cycle and the other is removed for cell material biosynthesis. (v) The dicarboxylate-hydroxybutyrate cycle was named after its intermediates: succinate (a kind of dicarboxylate) and hydroxybutyrate. This cycle has been found only in Ignicoccus hospitals, a strictly anaerobic hyperthermophilic archaea. Recent genome study suggests that this cycle may exist in Desulfurococcales (to which Ignicoccus belongs) and Thermoproteales (a taxon close to the origin of archaea). The first half of the cycle, from acetyl-CoA to succinate-CoA, corresponds to the reductive citric acid cycle and the latter half of the cycle, from succinate-CoA to two molecules of acetyl-CoA, corresponds to the hydroxypropionate-hydroxybutyrate cycle.

## Reductive citrate cycle (Arnon-Buchanan cycle) (module M00173, partly present)
1) Acetyl-CoA => Pyruvate. Reaction R01196 or R10866. No gene is listed for this step.
2) Pyruvate => Phosphoenolpyruvate. ATP + Pyruvate + H2O <=> AMP + Phosphoenolpyruvate + Orthophosphate (R00199, EC 2.7.9.2). Catalysed by pyruvate, water dikinase: GEM_1438.
3) Phosphoenolpyruvate => Oxaloacetate. Orthophosphate + Oxaloacetate <=> H2O + Phosphoenolpyruvate + CO2 (R00345, EC 4.1.1.31). Catalysed by phosphoenolpyruvate carboxylase: GEM_1005.
4) Oxaloacetate => (S)-Malate. (S)-Malate + NAD+ <=> Oxaloacetate + NADH + H+ (R00342, EC 1.1.1.37). Catalysed by malate dehydrogenase: GEM_4822.
5) (S)-Malate <=> Fumarate. (S)-Malate <=> Fumarate + H2O (R01082, EC 4.2.1.2). Catalysed by fumarate hydratase, class I: GEM_1221; fumarate hydratase, class II: GEM_2430.
6) Fumarate <=> Succinate. Quinone + Succinate <=> Hydroquinone + Fumarate (R02164, EC 1.3.5.1). Catalysed by succinate dehydrogenase flavoprotein subunit: GEM_4818; succinate dehydrogenase iron-sulfur subunit: GEM_4817; succinate dehydrogenase cytochrome b subunit: GEM_4820; succinate dehydrogenase membrane anchor subunit: GEM_4819.
7) Succinate => Succinyl-CoA. ATP + Succinate + CoA <=> ADP + Orthophosphate + Succinyl-CoA (R00405, EC 6.2.1.5). Catalysed by succinyl-CoA synthetase alpha subunit: GEM_0789; succinyl-CoA synthetase beta subunit: GEM_0788.
8) Succinyl-CoA => 2-Oxoglutarate. Reaction R01197. No gene is listed for this step.
9) 2-Oxoglutarate => Isocitrate. Isocitrate + NADP+ <=> 2-Oxoglutarate + CO2 + NADPH + H+ (R00267, EC 1.1.1.42). Catalysed by isocitrate dehydrogenase: GEM_0906, GEM_0907.
10) Isocitrate => cis-Aconitate. Isocitrate <=> cis-Aconitate + H2O (R01900, EC 4.2.1.3). Catalysed by aconitate hydratase: GEM_4826.
11) cis-Aconitate => Citrate. Citrate <=> cis-Aconitate + H2O (R01325, EC 4.2.1.3). Catalysed by aconitate hydratase: GEM_4826.
12) Citrate => (3S)-Citryl-CoA. Reaction R01322. No gene is listed for this step.
13) (3S)-Citryl-CoA => Oxaloacetate + Acetyl-CoA. Reaction R00354. No gene is listed for this step.

## Further reactions
- Acetyl-CoA => Malonyl-CoA. ATP + Acetyl-CoA + HCO3- <=> ADP + Orthophosphate + Malonyl-CoA (R00742, EC 6.4.1.2). Catalysed by acetyl-CoA carboxylase, biotin carboxylase subunit: GEM_2917; acetyl-CoA carboxylase carboxyl transferase subunit alpha: GEM_1353; acetyl-CoA carboxylase carboxyl transferase subunit beta: GEM_4800; acetyl-CoA carboxylase biotin carboxyl carrier protein: GEM_2916.
- Acetoacetyl-CoA => Acetyl-CoA. 2 Acetyl-CoA <=> CoA + Acetoacetyl-CoA (R00238, EC 2.3.1.9). Catalysed by acetyl-CoA C-acetyltransferase: GEM_0669, GEM_1636.
- 10-Formyltetrahydrofolate => 5,10-Methenyltetrahydrofolate. 5,10-Methenyltetrahydrofolate + H2O <=> 10-Formyltetrahydrofolate + H+ (R01655, EC 3.5.4.9). Catalysed by methylenetetrahydrofolate dehydrogenase (NADP+) / methenyltetrahydrofolate cyclohydrolase: GEM_1288.
- 5,10-Methenyltetrahydrofolate => 5,10-Methylenetetrahydrofolate. 5,10-Methylenetetrahydrofolate + NADP+ <=> 5,10-Methenyltetrahydrofolate + NADPH (R01220, EC 1.5.1.5). Catalysed by methylenetetrahydrofolate dehydrogenase (NADP+) / methenyltetrahydrofolate cyclohydrolase: GEM_1288.
- 5,10-Methylenetetrahydrofolate => 5-Methyltetrahydrofolate. 5-Methyltetrahydrofolate + NAD+ <=> 5,10-Methylenetetrahydrofolate + NADH + H+ (R07168, EC 1.5.1.54). Catalysed by methylenetetrahydrofolate reductase (NADH): GEM_0183.
- Acetate => Acetyl-CoA. ATP + Acetate + CoA <=> AMP + Diphosphate + Acetyl-CoA (R00235, EC 6.2.1.1). Catalysed by acetyl-CoA synthetase: GEM_1224, GEM_2137, GEM_3469.
